Cardiolipin Biosynthesis CL(12:0/i-15:0/a-25:0/a-25:0) (SMP0194036)

Organism: Homo sapiens
Category: Metabolite Pathway / Metabolic

Summary:
Cardiolipin (CL) is an important component of the inner mitochondrial membrane where it constitutes about 20% of the total lipid composition. It is essential for the optimal function of numerous enzymes that are involved in mitochondrial energy metabolism (Wikipedia). Cardiolipin biosynthesis occurs mainly in the mitochondria, but there also exists an alternative synthesis route for CDP-diacylglycerol that takes place in the endoplasmic reticulum. This second route may supplement this pathway. All membrane-localized enzymes are coloured dark green in the image. First, dihydroxyacetone phosphate (or glycerone phosphate) from glycolysis is used by the cytosolic enzyme glycerol-3-phosphate dehydrogenase [NAD(+)] to synthesize sn-glycerol 3-phosphate. Second, the mitochondrial outer membrane enzyme glycerol-3-phosphate acyltransferase esterifies an acyl-group to the sn-1 position of sn-glycerol 3-phosphate to form 1-acyl-sn-glycerol 3-phosphate (lysophosphatidic acid or LPA). Third, the enzyme 1-acyl-sn-glycerol-3-phosphate acyltransferase converts LPA into phosphatidic acid (PA or 1,2-diacyl-sn-glycerol 3-phosphate) by esterifying an acyl-group to the sn-2 position of the glycerol backbone. PA is then transferred to the inner mitochondrial membrane to continue cardiolipin synthesis. Fourth, magnesium-dependent phosphatidate cytidylyltransferase catalyzes the conversion of PA into CDP-diacylglycerol. Fifth, CDP-diacylglycerol--glycerol-3-phosphate 3-phosphatidyltransferase synthesizes phosphatidylglycerophosphate (PGP). Sixth, phosphatidylglycerophosphatase and protein-tyrosine phosphatase dephosphorylates PGP to form phosphatidylglycerol (PG). Last, cardiolipin synthase catalyzes the synthesis of cardiolipin by transferring a phosphatidyl group from a second CDP-diacylglycerol to PG. It requires a divalent metal cation cofactor.

Proteins:
Glycerol-3-phosphate dehydrogenase [NAD(+)], cytoplasmic (GPD1, P21695); 1-Acyl-sn-glycerol-3-phosphate acyltransferase epsilon (AGPAT5, Q9NUQ2); Phosphatidate cytidylyltransferase 2 (CDS2, O95674); CDP-diacylglycerol--glycerol-3-phosphate 3-phosphatidyltransferase, mitochondrial (PGS1, Q32NB8); Phosphatidylglycerophosphatase and protein-tyrosine phosphatase 1 (PTPMT1, Q8WUK0); Cardiolipin synthase (CRLS1, Q9UJA2); Glycerol-3-phosphate acyltransferase

Genes in the diagram:
GPAM

Metabolites:
CDP-DG(a-25:0/a-25:0); Coenzyme A; Cytidine monophosphate; Cytidine triphosphate; Dihydroxyacetone phosphate; Glycerol 3-phosphate; Hydrogen Ion; Isopentadecanoyl-CoA; Lauroyl-CoA; LysoPA(12:0/0:0); NAD; NADH; PG(16:0/16:0); Phosphate; Pyrophosphate; Water

Reactions among these elements:
1. Dihydroxyacetone phosphate + NADH => Glycerol 3-phosphate + NAD; catalyst: Glycerol-3-phosphate dehydrogenase [NAD(+)], cytoplasmic (GPD1)
2. Lauroyl-CoA + Glycerol 3-phosphate => Coenzyme A + LysoPA(12:0/0:0); catalyst: Glycerol-3-phosphate acyltransferase (GPAM), glycerol-3-phosphate acyltransferase

References:
PMID 16678169, PMID 21173190, PMID 22409430, PMID 16460752, PMID 24549054, PMID 7772607, PMID 14702039, PMID 17974005